Pathway: Metabolic pathways - Xenorhabdus taiwanensis (part 4 of 4)
KEGG pathway xta01100
Organism: Xenorhabdus taiwanensis (Prokaryotes > Bacteria > Enterobacteria > Xenorhabdus)
Genes are placed on KEGG's reference pathway by orthology. The organism may not use every step.
Only part of this genome's gene assignments is listed here.

Further reactions:
* Dihydrofolate <=> Folate. Dihydrofolate + NAD+ <=> Folate + NADH + H+ (R02235, EC 1.5.1.3). Catalysed by dihydrofolate reductase: folA.
* Folate <=> Tetrahydrofolate. Tetrahydrofolate + 2 NAD+ <=> Folate + 2 NADH + 2 H+ (R00937, EC 1.5.1.3). Catalysed by dihydrofolate reductase: folA.
* Tetrahydrofolate <=> 10-Formyltetrahydrofolate. 10-Formyltetrahydrofolate + H2O <=> Formate + Tetrahydrofolate (R00944, EC 3.5.1.10). Catalysed by formyltetrahydrofolate deformylase: purU (TCT1_18660).
* Folate <=> Tetrahydrofolate. Tetrahydrofolate + 2 NADP+ <=> Folate + 2 NADPH + 2 H+ (R00940, EC 1.5.1.3). Catalysed by dihydrofolate reductase: folA.
* Dihydrofolate <=> Folate. Dihydrofolate + NADP+ <=> Folate + NADPH + H+ (R02236, EC 1.5.1.3). Catalysed by dihydrofolate reductase: folA.
* AMP <=> Adenine. AMP + H2O <=> Adenine + D-Ribose 5-phosphate (R00182, EC 3.2.2.4). Catalysed by pyrimidine/purine-5'-nucleotide nucleosidase: ppnN (TCT1_31400).
* Adenosine <=> Adenine. Adenosine + Orthophosphate <=> Adenine + alpha-D-Ribose 1-phosphate (R01561, EC 2.4.2.1). Catalysed by purine-nucleoside phosphorylase: deoD.
* AMP <=> Adenine. AMP + Diphosphate <=> Adenine + 5-Phospho-alpha-D-ribose 1-diphosphate (R00190, EC 2.4.2.7). Catalysed by adenine phosphoribosyltransferase: apt (TCT1_07220).
* ATP <=> AMP. ATP + H2O <=> AMP + Diphosphate (R00087, EC 3.6.1.9). Catalysed by nucleoside triphosphate diphosphatase: mazG.
* dATP <=> dADP. dATP + Pyruvate <=> dADP + Phosphoenolpyruvate (R01138, EC 2.7.1.40). Catalysed by pyruvate kinase: pyk, pykF.
* dAMP <=> Deoxyadenosine. dAMP + H2O <=> Deoxyadenosine + Orthophosphate (R02088, EC 3.1.3.5, 3.1.3.89). Catalysed by 5'/3'-nucleotidase: surE; 5'-deoxynucleotidase: yfbR_1.
* Deoxyadenosine <=> Deoxyinosine. Deoxyadenosine + H2O <=> Deoxyinosine + Ammonia (R02556, EC 3.5.4.4). Catalysed by adenosine deaminase: add.
* Deoxyadenosine <=> Adenine. Deoxyadenosine + Orthophosphate <=> Adenine + 2-Deoxy-D-ribose 1-phosphate (R02557, EC 2.4.2.1). Catalysed by purine-nucleoside phosphorylase: deoD.
* 1-(5'-Phosphoribosyl)-5-amino-4-imidazolecarboxamide <=> 5-Amino-4-imidazolecarboxyamide. 1-(5'-Phosphoribosyl)-5-amino-4-imidazolecarboxamide + Diphosphate <=> 5-Amino-4-imidazolecarboxyamide + 5-Phospho-alpha-D-ribose 1-diphosphate (R04378, EC 2.4.2.7). Catalysed by adenine phosphoribosyltransferase: apt.
* Hypoxanthine <=> Deoxyinosine. Deoxyinosine + Orthophosphate <=> Hypoxanthine + 2-Deoxy-D-ribose 1-phosphate (R02748, EC 2.4.2.1). Catalysed by purine-nucleoside phosphorylase: deoD.
* IMP <=> Hypoxanthine. IMP + Diphosphate <=> Hypoxanthine + 5-Phospho-alpha-D-ribose 1-diphosphate (R01132, EC 2.4.2.8). Catalysed by hypoxanthine phosphoribosyltransferase: hpt.
* 3-Methyl-2-oxobutanoic acid <=> L-Valine. L-Valine + Pyruvate <=> 3-Methyl-2-oxobutanoic acid + L-Alanine (R01215, EC 2.6.1.66). Catalysed by alanine-synthesizing transaminase: alaA.
* 2-Oxobutanoate <=> Propanoyl-CoA. 2-Oxobutanoate + CoA <=> Propanoyl-CoA + Formate (R06987, EC 2.3.1.54). Catalysed by formate C-acetyltransferase: pflB.
* D-Fructose 1-phosphate <=> Glycerone phosphate. D-Fructose 1-phosphate <=> Glycerone phosphate + D-Glyceraldehyde (R02568, EC 4.1.2.13). Catalysed by fructose-bisphosphate aldolase, class II: fbaA; fructose-bisphosphate aldolase, class I: fbaB.
* D-Fructose 1-phosphate <=> D-Fructose 1,6-bisphosphate. ATP + D-Fructose 1-phosphate <=> ADP + D-Fructose 1,6-bisphosphate (R13203, EC 2.7.1.56). Catalysed by 1-phosphofructokinase: fruK_1 (TCT1_26470).
* D-Mannose <=> D-Mannose 6-phosphate. Protein N(pi)-phospho-L-histidine + D-Mannose <=> Protein histidine + D-Mannose 6-phosphate (R02630, EC 2.7.1.191). Catalysed by mannose PTS system EIIAB component: manX (TCT1_20870); mannose PTS system EIID component: TCT1_20890.
* alpha-D-Glucose 6-phosphate <=> alpha-D-Glucose. Protein N(pi)-phospho-L-histidine + D-Glucose <=> Protein histidine + alpha-D-Glucose 6-phosphate (R02738, EC 2.7.1.199). Catalysed by sugar PTS system EIIA component: crr (TCT1_22900).
* CTP <=> CMP. CTP + H2O <=> CMP + Diphosphate (R00515, EC 3.6.1.9). Catalysed by nucleoside triphosphate diphosphatase: mazG.
* CMP <=> Cytosine. CMP + H2O <=> Cytosine + D-Ribose 5-phosphate (R00510, EC 3.2.2.10). Catalysed by pyrimidine/purine-5'-nucleotide nucleosidase: ppnN.
* CMP <=> Cytidine. CMP + H2O <=> Cytidine + Orthophosphate (R00511, EC 3.1.3.5). Catalysed by 5'/3'-nucleotidase: surE.
* CMP <=> Cytidine. ATP + Cytidine <=> ADP + CMP (R00513, EC 2.7.1.48). Catalysed by uridine kinase: udk (TCT1_12350).
* CMP <=> Cytidine. UTP + Cytidine <=> UDP + CMP (R00516). Catalysed by uridine kinase: udk.
* CMP <=> Cytidine. GTP + Cytidine <=> GDP + CMP (R00517, EC 2.7.1.48). Catalysed by uridine kinase: udk.
* CMP <=> Cytidine. dATP + Cytidine <=> dADP + CMP (R01548). Catalysed by uridine kinase: udk.
* CMP <=> Cytidine. dGTP + Cytidine <=> dGDP + CMP (R02091). Catalysed by uridine kinase: udk.
* CMP <=> Cytidine. dCTP + Cytidine <=> dCDP + CMP (R02371). Catalysed by uridine kinase: udk.
* CMP <=> Cytidine. dUTP + Cytidine <=> dUDP + CMP (R02372). Catalysed by uridine kinase: udk.
* CDP <=> CMP. ATP + CMP <=> ADP + CDP (R00512, EC 2.7.4.25). Catalysed by CMP/dCMP kinase: cmk (TCT1_12930).
* dCTP <=> dUTP. dCTP + H2O <=> dUTP + Ammonia (R02325, EC 3.5.4.13). Catalysed by dCTP deaminase: dcd (TCT1_12360).
* dUDP <=> dUMP. ATP + dUMP <=> ADP + dUDP (R02098, EC 2.7.4.9). Catalysed by dTMP kinase: tmk.
* Uroporphyrinogen I <=> Coproporphyrinogen I. Uroporphyrinogen I <=> Coproporphyrinogen I + 4 CO2 (R04972, EC 4.1.1.37). Catalysed by uroporphyrinogen decarboxylase: hemE.
* Heme <=> Heme O. Heme + H2O + trans,trans-Farnesyl diphosphate <=> Heme O + Diphosphate (R07411, EC 2.5.1.141). Catalysed by heme o synthase: cyoE (TCT1_06850).
* alpha-D-Ribose 1-phosphate <=> D-Ribose 5-phosphate (R01057, EC 5.4.2.2, 5.4.2.7). Catalysed by phosphoglucomutase: pgm; phosphopentomutase: deoB (TCT1_05570).
* UMP <=> UTP. UTP + H2O <=> UMP + Diphosphate (R00662, EC 3.6.1.9). Catalysed by nucleoside triphosphate diphosphatase: mazG.
* UMP <=> Uridine. UMP + H2O <=> Uridine + Orthophosphate (R00963, EC 3.1.3.5). Catalysed by 5'/3'-nucleotidase: surE.
* UMP <=> Uracil. UMP + Diphosphate <=> Uracil + 5-Phospho-alpha-D-ribose 1-diphosphate (R00966, EC 2.4.2.9). Catalysed by uracil phosphoribosyltransferase: upp (TCT1_21260).
* UMP <=> Uridine. UTP + Uridine <=> UDP + UMP (R00967). Catalysed by uridine kinase: udk.
* UMP <=> Uridine. GTP + Uridine <=> GDP + UMP (R00968, EC 2.7.1.48). Catalysed by uridine kinase: udk.
* UMP <=> Uridine. ITP + Uridine <=> IDP + UMP (R00970). Catalysed by uridine kinase: udk.
* UMP <=> Uridine. dGTP + Uridine <=> dGDP + UMP (R01880). Catalysed by uridine kinase: udk.
* UMP <=> Uridine. dTTP + Uridine <=> dTDP + UMP (R02097). Catalysed by uridine kinase: udk.
* UMP <=> Uridine. dCTP + Uridine <=> dCDP + UMP (R02327). Catalysed by uridine kinase: udk.
* UMP <=> Uridine. dUTP + Uridine <=> dUDP + UMP (R02332). Catalysed by uridine kinase: udk.
* UMP <=> Uracil. UMP + H2O <=> Uracil + D-Ribose 5-phosphate (R12955, EC 3.2.2.10). Catalysed by pyrimidine/purine-5'-nucleotide nucleosidase: ppnN.
* Inositol 1-phosphate <=> myo-Inositol. Inositol 1-phosphate + H2O <=> myo-Inositol + Orthophosphate (R01185, EC 3.1.3.25). Catalysed by myo-inositol-1(or 4)-monophosphatase: suhB.
* 2-Polyprenyl-3-methyl-6-methoxy-1,4-benzoquinone <=> 2-Polyprenyl-3-methyl-5-hydroxy-6-methoxy-1,4-benzoquinone. 2-Polyprenyl-3-methyl-6-methoxy-1,4-benzoquinone + Reduced acceptor + Oxygen <=> 2-Polyprenyl-3-methyl-5-hydroxy-6-methoxy-1,4-benzoquinone + Acceptor + H2O (R08775, EC 1.14.13.-). Catalysed by 3-demethoxyubiquinol 3-hydroxylase: ubiF.
* Links Ubiquinol and Ubiquinone. 2 Ubiquinol + Oxygen + 8 H+ <=> 2 Ubiquinone + 2 H2O + 8 H+ (R11335, EC 7.1.1.3). Catalysed by cytochrome o ubiquinol oxidase subunit I: cyoB (TCT1_06880).
* UDP-glucose <=> D-Glucose 1-phosphate. UDP-glucose + H2O <=> UMP + D-Glucose 1-phosphate (R00287, EC 3.6.1.9). Catalysed by nucleoside triphosphate diphosphatase: mazG.
* O-Succinyl-L-homoserine <=> 2-Oxobutanoate. O-Succinyl-L-homoserine + H2O <=> 2-Oxobutanoate + Succinate + Ammonia (R00999, EC 2.5.1.48). Catalysed by cystathionine gamma-synthase: metB.
* O-Succinyl-L-homoserine <=> L-Homocysteine. O-Succinyl-L-homoserine + Hydrogen sulfide <=> L-Homocysteine + Succinate (R01288, EC 2.5.1.48). Catalysed by cystathionine gamma-synthase: metB.
* 4-Hydroxybenzoyl-CoA <=> 4-Hydroxybenzoate. 4-Hydroxybenzoyl-CoA + H2O <=> 4-Hydroxybenzoate + CoA (R01301, EC 3.1.2.23). Catalysed by 4-hydroxybenzoyl-CoA thioesterase: TCT1_04610.
* Nicotinate D-ribonucleotide <=> Nicotinate. Nicotinate D-ribonucleotide + Diphosphate + ADP + Orthophosphate <=> Nicotinate + 5-Phospho-alpha-D-ribose 1-diphosphate + ATP + H2O + H+ (R01724, EC 6.3.4.21). Catalysed by nicotinate phosphoribosyltransferase: pncB (TCT1_13130).
* Nicotinate D-ribonucleotide <=> Deamino-NAD+. Deamino-NAD+ + H2O <=> AMP + Nicotinate D-ribonucleotide (R03004, EC 3.6.1.22, 3.6.1.9). Catalysed by NAD+ diphosphatase: nudC (TCT1_02900); nucleoside triphosphate diphosphatase: mazG.
* Nicotinate D-ribonucleotide <=> Nicotinate D-ribonucleoside. Nicotinate D-ribonucleotide + H2O <=> Nicotinate D-ribonucleoside + Orthophosphate (R03346, EC 3.1.3.5). Catalysed by 5'/3'-nucleotidase: surE.
* Nicotinate D-ribonucleoside <=> Nicotinate. Nicotinate D-ribonucleoside + Orthophosphate <=> Nicotinate + alpha-D-Ribose 1-phosphate + H+ (R02295, EC 2.4.2.1). Catalysed by purine-nucleoside phosphorylase: deoD.
* NAD+ <=> NADP+. ATP + NAD+ <=> ADP + NADP+ (R00104, EC 2.7.1.23). Catalysed by NAD+ kinase: nadK (TCT1_23680).
* NAD+ <=> NADP+. NADPH + NAD+ + H+ <=> NADP+ + NADH + H+ (R13176, EC 7.1.1.1). Catalysed by proton-translocating NAD(P)+ transhydrogenase subunit beta: pntB (TCT1_17330).
* dGDP <=> dGTP. dGTP + Pyruvate <=> dGDP + Phosphoenolpyruvate (R01858, EC 2.7.1.40). Catalysed by pyruvate kinase: pyk, pykF.
* dCDP <=> dCMP. ATP + dCMP <=> ADP + dCDP (R01665, EC 2.7.4.25). Catalysed by CMP/dCMP kinase: cmk.
* Pyridoxal phosphate <=> Pyridoxamine phosphate. Pyridoxamine phosphate + H2O + Oxygen <=> Pyridoxal phosphate + Ammonia + Hydrogen peroxide (R00277, EC 1.4.3.5). Catalysed by pyridoxamine 5'-phosphate oxidase: pdxH.
* D-Gluconic acid <=> 6-Phospho-D-gluconate. ATP + D-Gluconic acid <=> ADP + 6-Phospho-D-gluconate (R01737, EC 2.7.1.12). Catalysed by gluconokinase: gntK (TCT1_05100).
* Thymine <=> Thymidine. Thymidine + Orthophosphate <=> Thymine + 2-Deoxy-D-ribose 1-phosphate (R01570, EC 2.4.2.4). Catalysed by thymidine phosphorylase: deoA (TCT1_05560).
* dTTP <=> dTMP. dTTP + H2O <=> dTMP + Diphosphate (R11323, EC 3.6.1.9). Catalysed by nucleoside triphosphate diphosphatase: mazG.
* dTMP <=> Thymine. dTMP + H2O <=> Thymine + 2-Deoxy-D-ribose 1-phosphate (R12956, EC 3.2.2.10). Catalysed by pyrimidine/purine-5'-nucleotide nucleosidase: ppnN.
* Thymidine <=> dTMP. dTMP + H2O <=> Thymidine + Orthophosphate (R01569, EC 3.1.3.5, 3.1.3.89). Catalysed by 5'/3'-nucleotidase: surE; 5'-deoxynucleotidase: yfbR_1.
* 3-Hydroxypimeloyl-CoA <=> 3-Oxopimeloyl-CoA. 3-Hydroxypimeloyl-CoA + NAD+ <=> 3-Oxopimeloyl-CoA + NADH + H+ (R05305, EC 1.1.1.35). Catalysed by 3-hydroxyacyl-CoA dehydrogenase / enoyl-CoA hydratase / 3-hydroxybutyryl-CoA epimerase / enoyl-CoA isomerase: fadB.
* 3-Oxopimeloyl-CoA <=> Glutaryl-CoA. 3-Oxopimeloyl-CoA + CoA <=> Glutaryl-CoA + Acetyl-CoA (R05586, EC 2.3.1.16). Catalysed by acetyl-CoA acyltransferase: fadI, fadA.
* Maltose <=> D-Glucose. Amylose + n D-Glucose <=> n Maltose (R05196, EC 2.4.1.25). Catalysed by 4-alpha-glucanotransferase: malQ.
* Tetrahydrobiopterin <=> 7,8-Dihydrobiopterin. Tetrahydrobiopterin + NADP+ <=> 7,8-Dihydrobiopterin + NADPH + H+ (R11765, EC 1.5.1.3). Catalysed by dihydrofolate reductase: folA.
* O-Acetyl-L-serine <=> S-Sulfo-L-cysteine. O-Acetyl-L-serine + Thiosulfate <=> S-Sulfo-L-cysteine + Acetate (R03132, EC 2.5.1.144). Catalysed by S-sulfo-L-cysteine synthase (O-acetyl-L-serine-dependent): cysM (TCT1_22920).
* 2-Hydroxyhepta-2,4-dienedioate <=> 2,4-Dihydroxyhept-2-enedioate. 2-Hydroxyhepta-2,4-dienedioate + H2O <=> 2,4-Dihydroxyhept-2-enedioate (R06897, EC 4.2.1.-). Catalysed by 2-oxo-hept-3-ene-1,7-dioate hydratase: hpaH (TCT1_08040).
* 2-Oxohept-3-enedioate <=> 2,4-Dihydroxyhept-2-enedioate. 2-Oxohept-3-enedioate + H2O <=> 2,4-Dihydroxyhept-2-enedioate (R04132, EC 4.2.1.-). Catalysed by 2-oxo-hept-3-ene-1,7-dioate hydratase: hpaH.
* S-(Hydroxymethyl)glutathione <=> S-Formylglutathione. S-(Hydroxymethyl)glutathione + NAD+ <=> S-Formylglutathione + NADH + H+ (R06983, EC 1.1.1.284). Catalysed by S-(hydroxymethyl)glutathione dehydrogenase / alcohol dehydrogenase: frmA.
* Propanoate <=> Propanoyl-CoA. ATP + Propanoate + CoA <=> AMP + Diphosphate + Propanoyl-CoA (R00925, EC 6.2.1.1, 6.2.1.17). Catalysed by acetyl-CoA synthetase: acs; propionyl-CoA synthetase: prpE (TCT1_24050).
* Propanoate <=> Propanoyl phosphate. ATP + Propanoate <=> ADP + Propanoyl phosphate (R01353, EC 2.7.2.1). Catalysed by acetate kinase: ackA.
* D-Tagatose 6-phosphate <=> D-Tagatose 1,6-bisphosphate. D-Tagatose 6-phosphate + ATP <=> D-Tagatose 1,6-bisphosphate + ADP (R03236, EC 2.7.1.11). Catalysed by 6-phosphofructokinase 1: pfkA.
* D-Tagatose 6-phosphate <=> D-Tagatose 1,6-bisphosphate. CTP + D-Tagatose 6-phosphate <=> CDP + D-Tagatose 1,6-bisphosphate (R03237, EC 2.7.1.11). Catalysed by 6-phosphofructokinase 1: pfkA.
* D-Tagatose 6-phosphate <=> D-Tagatose 1,6-bisphosphate. UTP + D-Tagatose 6-phosphate <=> UDP + D-Tagatose 1,6-bisphosphate (R03238, EC 2.7.1.11). Catalysed by 6-phosphofructokinase 1: pfkA.
* D-Tagatose 6-phosphate <=> D-Tagatose 1,6-bisphosphate. ITP + D-Tagatose 6-phosphate <=> IDP + D-Tagatose 1,6-bisphosphate (R03239, EC 2.7.1.11). Catalysed by 6-phosphofructokinase 1: pfkA.
* myo-Inositol 4-phosphate <=> myo-Inositol. myo-Inositol 4-phosphate + H2O <=> myo-Inositol + Orthophosphate (R01186, EC 3.1.3.25). Catalysed by myo-inositol-1(or 4)-monophosphatase: suhB.
* 3,4-Dihydroxymandelaldehyde <=> 3,4-Dihydroxyphenylethyleneglycol. 3,4-Dihydroxyphenylethyleneglycol + NAD+ <=> 3,4-Dihydroxymandelaldehyde + NADH + H+ (R04880, EC 1.1.1.1). Catalysed by S-(hydroxymethyl)glutathione dehydrogenase / alcohol dehydrogenase: frmA; acetaldehyde dehydrogenase / alcohol dehydrogenase: adhE.
* L-Glutamate 5-semialdehyde <=> L-Glutamate. L-Glutamate 5-semialdehyde + NAD+ + H2O <=> L-Glutamate + NADH + H+ (R00245, EC 1.2.1.88). Catalysed by RHH-type transcriptional regulator, proline utilization regulon repressor / proline dehydrogenase / delta 1-pyrroline-5-carboxylate dehydrogenase: putA.
* sn-Glycerol 3-phosphate <=> Glycerone phosphate. sn-Glycerol 3-phosphate + NAD+ <=> Glycerone phosphate + NADH + H+ (R00842, EC 1.1.1.94). Catalysed by glycerol-3-phosphate dehydrogenase (NAD(P)+): gpsA (TCT1_35480).
* sn-Glycerol 3-phosphate <=> Glycerone phosphate. sn-Glycerol 3-phosphate + NADP+ <=> Glycerone phosphate + NADPH + H+ (R00844, EC 1.1.1.94). Catalysed by glycerol-3-phosphate dehydrogenase (NAD(P)+): gpsA.
* sn-Glycerol 3-phosphate <=> Glycerol. ATP + Glycerol <=> ADP + sn-Glycerol 3-phosphate (R00847, EC 2.7.1.30). Catalysed by glycerol kinase: glpK (TCT1_35080).
* sn-Glycerol 3-phosphate <=> Glycerone phosphate. sn-Glycerol 3-phosphate + FAD <=> Glycerone phosphate + FADH2 (R00848, EC 1.1.5.3). Catalysed by glycerol-3-phosphate dehydrogenase: glpD (TCT1_01000).
* N-Acetyl-D-glucosamine 6-phosphate <=> N-Acetylmuramic acid 6-phosphate. (R)-Lactate + N-Acetyl-D-glucosamine 6-phosphate <=> N-Acetylmuramic acid 6-phosphate + H2O (R08555, EC 4.2.1.126). Catalysed by N-acetylmuramic acid 6-phosphate etherase: murQ (TCT1_02440).
* CDP-diacylglycerol <=> Phosphatidylglycerophosphate. CDP-diacylglycerol + sn-Glycerol 3-phosphate <=> CMP + Phosphatidylglycerophosphate (R01801, EC 2.7.8.5). Catalysed by CDP-diacylglycerol---glycerol-3-phosphate 3-phosphatidyltransferase: pgsA (TCT1_13490).
* Cardiolipin <=> Phosphatidylglycerol. 2 Phosphatidylglycerol <=> Cardiolipin + Glycerol (R07390, EC 2.7.8.-). Catalysed by cardiolipin synthase A/B: cls (TCT1_18510).
* D-Glucose 6-phosphate <=> D-Fructose 6-phosphate (R00771, EC 5.3.1.9). Catalysed by glucose-6-phosphate isomerase: pgi.
* Glutathione <=> Cys-Gly. Glutathione + H2O <=> Cys-Gly + L-Glutamate (R00494, EC 3.4.19.13). Catalysed by gamma-glutamyltranspeptidase / glutathione hydrolase: ggt (TCT1_06480).
* Cys-Gly <=> Glycine + L-Cysteine. Cys-Gly + H2O <=> L-Cysteine + Glycine (R00899, EC 3.4.11.1, 3.4.11.2, 3.4.11.23, 3.4.13.-). Catalysed by leucyl aminopeptidase: pepA (TCT1_32530); aminopeptidase N: pepN (TCT1_13140); dipeptidase D: pepD (TCT1_10460); PepB aminopeptidase: pepB (TCT1_23170).
* Glutathione <=> (5-L-Glutamyl)-L-amino acid. Glutathione + L-Amino acid <=> Cys-Gly + (5-L-Glutamyl)-L-amino acid (R01262, EC 2.3.2.2). Catalysed by gamma-glutamyltranspeptidase / glutathione hydrolase: ggt.
* R-S-Glutathione <=> R-S-Cysteinylglycine. R-S-Glutathione + H2O <=> R-S-Cysteinylglycine + L-Glutamate (R03916, EC 2.3.2.2). Catalysed by gamma-glutamyltranspeptidase / glutathione hydrolase: ggt.
* R-S-Cysteinylglycine <=> S-Substituted L-cysteine. R-S-Cysteinylglycine + H2O <=> S-Substituted L-cysteine + Glycine (R04951, EC 3.4.11.1, 3.4.11.2, 3.4.11.23, 3.4.13.-). Catalysed by leucyl aminopeptidase: pepA; aminopeptidase N: pepN; dipeptidase D: pepD; PepB aminopeptidase: pepB.
* Glutathione disulfide <=> Glutathione. 2 Glutathione + NADP+ <=> Glutathione disulfide + NADPH + H+ (R00115, EC 1.8.1.7). Catalysed by glutathione reductase (NADPH): gorA (TCT1_02180).
* L-Asparagine <=> L-Aspartate. L-Asparagine + H2O <=> L-Aspartate + Ammonia (R00485, EC 3.5.1.1). Catalysed by L-asparaginase: ansB (TCT1_12890), ansA (TCT1_18890).
* ITP <=> IMP. ITP + H2O <=> IMP + Diphosphate (R00720, EC 3.6.1.66, 3.6.1.8). Catalysed by nucleoside triphosphate diphosphatase: mazG.
* ITP <=> IDP. ATP + IDP <=> ADP + ITP (R00722, EC 2.7.4.6). Catalysed by nucleoside-diphosphate kinase: ndk.
* Ethanol <=> Acetaldehyde. Ethanol + NAD+ <=> Acetaldehyde + NADH + H+ (R00754, EC 1.1.1.1). Catalysed by S-(hydroxymethyl)glutathione dehydrogenase / alcohol dehydrogenase: frmA; acetaldehyde dehydrogenase / alcohol dehydrogenase: adhE.
* D-Ribose <=> D-Ribose 5-phosphate. ATP + D-Ribose <=> ADP + D-Ribose 5-phosphate (R01051, EC 2.7.1.15). Catalysed by ribokinase: rbsK (TCT1_00340).
* ADP-ribose <=> D-Ribose 5-phosphate. ADP-ribose + H2O <=> AMP + D-Ribose 5-phosphate (R01054, EC 3.6.1.-). Catalysed by ADP compounds hydrolase: nudE (TCT1_00530).
* Butanal <=> Butanoyl-CoA. Butanal + CoA + NAD+ <=> Butanoyl-CoA + NADH + H+ (R01172, EC 1.2.1.10). Catalysed by acetaldehyde dehydrogenase / alcohol dehydrogenase: adhE.
* Acyl-[acyl-carrier protein] <=> trans-2,3-Dehydroacyl-[acyl-carrier protein]. Acyl-[acyl-carrier protein] + NADP+ <=> trans-2,3-Dehydroacyl-[acyl-carrier protein] + NADPH + H+ (R01404, EC 1.3.1.10). Catalysed by enoyl-[acyl-carrier protein] reductase I: fabI.
* Deoxycytidine <=> dCMP. dCMP + H2O <=> Deoxycytidine + Orthophosphate (R01664, EC 3.1.3.5, 3.1.3.89). Catalysed by 5'/3'-nucleotidase: surE; 5'-deoxynucleotidase: yfbR_1.
* Pyridoxal <=> Pyridoxamine. Pyridoxamine + H2O + Oxygen <=> Pyridoxal + Ammonia + Hydrogen peroxide (R01710, EC 1.4.3.5). Catalysed by pyridoxamine 5'-phosphate oxidase: pdxH.
* Pyridoxal <=> Pyridoxine. Pyridoxine + Oxygen <=> Pyridoxal + Hydrogen peroxide (R01711, EC 1.4.3.5). Catalysed by pyridoxamine 5'-phosphate oxidase: pdxH.
* O-Acetyl-L-homoserine <=> L-Homocysteine. O-Acetyl-L-homoserine + Thiosulfate + Thioredoxin + H+ <=> L-Homocysteine + Sulfite + Thioredoxin disulfide + Acetate (R02026). Catalysed by cystathionine gamma-synthase: metB.
* Nicotinamide-beta-riboside <=> Nicotinamide. Nicotinamide-beta-riboside + Orthophosphate <=> Nicotinamide + alpha-D-Ribose 1-phosphate (R02294, EC 2.4.2.1). Catalysed by purine-nucleoside phosphorylase: deoD.
* Nicotinamide-beta-riboside <=> Nicotinamide D-ribonucleotide. Nicotinamide D-ribonucleotide + H2O <=> Nicotinamide-beta-riboside + Orthophosphate (R02323, EC 3.1.3.5). Catalysed by 5'/3'-nucleotidase: surE.
* Nicotinamide D-ribonucleotide <=> NAD+. NAD+ + H2O <=> AMP + Nicotinamide D-ribonucleotide (R00103, EC 3.6.1.22, 3.6.1.9). Catalysed by NAD+ diphosphatase: nudC; nucleoside triphosphate diphosphatase: mazG.
* Nicotinamide D-ribonucleotide <=> NAD+. ATP + Nicotinamide D-ribonucleotide <=> Diphosphate + NAD+ (R00137, EC 2.7.7.1). Catalysed by HTH-type transcriptional regulator, transcriptional repressor of NAD biosynthesis genes: nadR.
* Nicotinamide-beta-riboside <=> Nicotinamide D-ribonucleotide. ATP + Nicotinamide-beta-riboside <=> ADP + Nicotinamide D-ribonucleotide (R02324, EC 2.7.1.22). Catalysed by HTH-type transcriptional regulator, transcriptional repressor of NAD biosynthesis genes: nadR.
* Deoxyuridine <=> dUMP. dUMP + H2O <=> Deoxyuridine + Orthophosphate (R02102, EC 3.1.3.5, 3.1.3.89). Catalysed by 5'/3'-nucleotidase: surE; 5'-deoxynucleotidase: yfbR_1.
* Deoxyuridine <=> Uracil. Deoxyuridine + Orthophosphate <=> Uracil + 2-Deoxy-D-ribose 1-phosphate (R02484, EC 2.4.2.3, 2.4.2.4, 2.4.2.1). Catalysed by uridine phosphorylase: udp; thymidine phosphorylase: deoA; purine-nucleoside phosphorylase: deoD.
* (R)-S-Lactoylglutathione <=> Methylglyoxal. (R)-S-Lactoylglutathione <=> Glutathione + Methylglyoxal (R02530, EC 4.4.1.5). Catalysed by lactoylglutathione lyase: gloA (TCT1_19480).
* beta-D-Fructose 6-phosphate <=> alpha-D-Glucose 6-phosphate. alpha-D-Glucose 6-phosphate <=> beta-D-Fructose 6-phosphate (R02740, EC 5.3.1.9). Catalysed by glucose-6-phosphate isomerase: pgi.
* 2-Deoxy-D-ribose 1-phosphate <=> 2-Deoxy-D-ribose 5-phosphate (R02749, EC 5.4.2.7). Catalysed by phosphopentomutase: deoB.
* 2-Deoxy-D-ribose 5-phosphate <=> Deoxyribose. 2-Deoxy-D-ribose 5-phosphate + ADP <=> Deoxyribose + ATP (R02750, EC 2.7.1.15). Catalysed by ribokinase: rbsK.
* (3R)-3-Hydroxyacyl-[acyl-carrier protein] <=> trans-2,3-Dehydroacyl-[acyl-carrier protein]. (3R)-3-Hydroxyacyl-[acyl-carrier protein] <=> trans-2,3-Dehydroacyl-[acyl-carrier protein] + H2O (R10208, EC 4.2.1.59). Catalysed by 3-hydroxyacyl-[acyl-carrier protein] dehydratase / trans-2-decenoyl-[acyl-carrier protein] isomerase: fabA.
* Pantetheine <=> Pantetheine 4'-phosphate. ATP + Pantetheine <=> ADP + Pantetheine 4'-phosphate (R02971, EC 2.7.1.33). Catalysed by type I pantothenate kinase: coaA.
* O-Acetyl-L-homoserine <=> L-Cystathionine. O-Acetyl-L-homoserine + L-Cysteine <=> L-Cystathionine + Acetate (R03217, EC 2.5.1.48). Catalysed by cystathionine gamma-synthase: metB.
* 3-Hydroxyphenylacetate <=> 3,4-Dihydroxyphenylacetate. 3-Hydroxyphenylacetate + Oxygen + NADH + H+ <=> 3,4-Dihydroxyphenylacetate + NAD+ + H2O (R03299, EC 1.14.14.9). Catalysed by flavin reductase (NADH): hpaC.
* 3'-AMP <=> Adenosine. 3'-AMP + H2O <=> Adenosine + Orthophosphate (R01562, EC 3.1.3.6). Catalysed by 5'/3'-nucleotidase: surE.
* 3'-UMP <=> Uridine. 3'-UMP + H2O <=> Uridine + Orthophosphate (R01877, EC 3.1.3.6). Catalysed by 5'/3'-nucleotidase: surE.
* Carbamate <=> Carbamoyl phosphate. ATP + Carbamate <=> ADP + Carbamoyl phosphate (R01395, EC 6.3.5.5). Catalysed by carbamoyl-phosphate synthase large subunit: carB; carbamoyl-phosphate synthase small subunit: carA.
* Glutaminyl-tRNA <=> L-Glutamine. ATP + L-Glutamine + tRNA(Gln) <=> AMP + Diphosphate + Glutaminyl-tRNA (R03652, EC 6.1.1.18). Catalysed by glutaminyl-tRNA synthetase: glnS (TCT1_11230).
* 3'-CMP <=> Cytidine. 3'-CMP + H2O <=> Cytidine + Orthophosphate (R02370, EC 3.1.3.6). Catalysed by 5'/3'-nucleotidase: surE.
* 3-Hydroxyisovaleryl-CoA <=> 3-Methylcrotonyl-CoA. 3-Hydroxyisovaleryl-CoA <=> 3-Methylcrotonyl-CoA + H2O (R04137, EC 4.2.1.17). Catalysed by 3-hydroxyacyl-CoA dehydrogenase / enoyl-CoA hydratase / 3-hydroxybutyryl-CoA epimerase / enoyl-CoA isomerase: fadB.
* (2S,3S)-3-Hydroxy-2-methylbutanoyl-CoA <=> 2-Methylacetoacetyl-CoA. (2S,3S)-3-Hydroxy-2-methylbutanoyl-CoA + NAD+ <=> 2-Methylacetoacetyl-CoA + NADH + H+ (R04203, EC 1.1.1.35). Catalysed by 3-hydroxyacyl-CoA dehydrogenase / enoyl-CoA hydratase / 3-hydroxybutyryl-CoA epimerase / enoyl-CoA isomerase: fadB.
* (2S,3S)-3-Hydroxy-2-methylbutanoyl-CoA <=> 2-Methylbut-2-enoyl-CoA. (2S,3S)-3-Hydroxy-2-methylbutanoyl-CoA <=> 2-Methylbut-2-enoyl-CoA + H2O (R04204, EC 4.2.1.17). Catalysed by 3-hydroxyacyl-CoA dehydrogenase / enoyl-CoA hydratase / 3-hydroxybutyryl-CoA epimerase / enoyl-CoA isomerase: fadB.
* Se-Methyl-L-selenocysteine <=> Methaneselenol. Se-Methyl-L-selenocysteine + H2O <=> Pyruvate + Ammonia + Methaneselenol (R09366, EC 4.4.1.1). Catalysed by cystathionine gamma-lyase: TCT1_28800.
* L-Selenocysteine <=> L-Selenocystathionine. O-Phosphorylhomoserine + L-Selenocysteine <=> L-Selenocystathionine + Orthophosphate (R04944, EC 2.5.1.48). Catalysed by cystathionine gamma-synthase: metB.
* L-Selenocystathionine <=> Selenohomocysteine. L-Selenocystathionine + H2O <=> Selenohomocysteine + Ammonia + Pyruvate (R04941, EC 4.4.1.13). Catalysed by cysteine-S-conjugate beta-lyase: metC.
* Selenohomocysteine <=> L-Selenomethionine. Selenohomocysteine + 5-Methyltetrahydropteroyltri-L-glutamate <=> L-Selenomethionine + Tetrahydropteroyltri-L-glutamate (R09365, EC 2.1.1.14). Catalysed by 5-methyltetrahydropteroyltriglutamate--homocysteine methyltransferase: metE.
* L-Selenomethionine <=> Methaneselenol. L-Selenomethionine + H2O <=> Methaneselenol + Ammonia + 2-Oxobutanoate (R04770, EC 4.4.1.1). Catalysed by cystathionine gamma-lyase: TCT1_28800.
* L-Selenocysteine <=> L-Selenocystathionine. O-Succinyl-L-homoserine + L-Selenocysteine <=> L-Selenocystathionine + Succinate (R04946, EC 2.5.1.48). Catalysed by cystathionine gamma-synthase: metB.
* Guanosine 3'-phosphate <=> Guanosine. Guanosine 3'-phosphate + H2O <=> Guanosine + Orthophosphate (R02148, EC 3.1.3.6). Catalysed by 5'/3'-nucleotidase: surE.
* trans-3-Chloroallyl aldehyde <=> trans-3-Chloro-2-propene-1-ol. trans-3-Chloro-2-propene-1-ol + NAD+ <=> trans-3-Chloroallyl aldehyde + NADH + H+ (R05233, EC 1.1.1.1). Catalysed by S-(hydroxymethyl)glutathione dehydrogenase / alcohol dehydrogenase: frmA; acetaldehyde dehydrogenase / alcohol dehydrogenase: adhE.
* cis-3-Chloroallyl aldehyde <=> cis-3-Chloro-2-propene-1-ol. cis-3-Chloro-2-propene-1-ol + NAD+ <=> cis-3-Chloroallyl aldehyde + NADH + H+ (R05234, EC 1.1.1.1). Catalysed by S-(hydroxymethyl)glutathione dehydrogenase / alcohol dehydrogenase: frmA; acetaldehyde dehydrogenase / alcohol dehydrogenase: adhE.
* Reduced riboflavin <=> Riboflavin. Reduced riboflavin + NADP+ <=> Riboflavin + NADPH + H+ (R05707, EC 1.5.1.41). Catalysed by NAD(P)H-flavin reductase: fre.
* N-Acetyl-D-galactosamine <=> N-Acetyl-D-galactosamine 6-phosphate. N-Acetyl-D-galactosamine + Protein N(pi)-phospho-L-histidine <=> N-Acetyl-D-galactosamine 6-phosphate + Protein histidine (R08366, EC 2.7.1.-). Catalysed by N-acetylgalactosamine PTS system EIIB component: agaV (TCT1_22740); N-acetylgalactosamine PTS system EIIC component: agaW (TCT1_22730); N-acetylgalactosamine PTS system EIID component: agaE (TCT1_22720).
* FADH2 <=> FAD. FADH2 + NAD+ <=> FAD + NADH + H+ (R09748, EC 1.5.1.36). Catalysed by flavin reductase (NADH): hpaC.
* Reduced riboflavin <=> Riboflavin. Reduced riboflavin + NAD+ <=> Riboflavin + NADH + H+ (R09750, EC 1.5.1.36, 1.5.1.41). Catalysed by flavin reductase (NADH): hpaC; NAD(P)H-flavin reductase: fre.
* (S)-2-Aminobutanoate <=> gamma-L-Glutamyl-L-2-aminobutyrate. ATP + L-Glutamate + (S)-2-Aminobutanoate <=> ADP + Orthophosphate + gamma-L-Glutamyl-L-2-aminobutyrate (R10993, EC 6.3.2.2). Catalysed by glutamate---cysteine ligase: gshA.
* gamma-L-Glutamyl-L-2-aminobutyrate <=> Ophthalmate. ATP + gamma-L-Glutamyl-L-2-aminobutyrate + Glycine <=> ADP + Orthophosphate + Ophthalmate (R10994, EC 6.3.2.3). Catalysed by glutathione synthase: gshB.
* Acyl-[acyl-carrier protein] + Malonyl-[acyl-carrier protein] <=> 3-Oxoacyl-[acyl-carrier protein] + CO2 + Acyl-carrier protein (R02768, EC 2.3.1.41). Catalysed by 3-oxoacyl-[acyl-carrier-protein] synthase I: fabB.

Other genes on the map:
* atpE (TCT1_00190): F-type H+-transporting ATPase subunit c [K02110]
* atpA (TCT1_00160): F-type H+/Na+-transporting ATPase subunit alpha [K02111; EC 7.1.2.2, 7.2.2.1]
* atpD (TCT1_00140): F-type H+/Na+-transporting ATPase subunit beta [K02112; EC 7.1.2.2, 7.2.2.1]
* atpH (TCT1_00170): F-type H+-transporting ATPase subunit delta [K02113]
* atpG (TCT1_00150): F-type H+-transporting ATPase subunit gamma [K02115]
* dacA (TCT1_10980): serine-type D-Ala-D-Ala carboxypeptidase (penicillin-binding protein 5/6) [K07258; EC 3.4.16.4]
* pvdA (TCT1_38060): L-ornithine N5-monooxygenase [K10531; EC 1.14.13.195, 1.14.13.196]

Modules complete in this genome:
* Cysteine biosynthesis, serine => cysteine (M00021)
* De novo purine biosynthesis, PRPP + glutamine => IMP (M00048)
* Adenine ribonucleotide biosynthesis, IMP => ADP,ATP (M00049)
* De novo pyrimidine biosynthesis, glutamine (+ PRPP) => UMP (M00051)
* Pyrimidine ribonucleotide biosynthesis, UMP => UDP/UTP,CDP/CTP (M00052)
* beta-Oxidation, acyl-CoA synthesis (M00086)
* NADH:quinone oxidoreductase, prokaryotes (M00144)
* Succinate dehydrogenase, prokaryotes (M00149)
* Citrate cycle, first carbon oxidation, oxaloacetate => 2-oxoglutarate (M00010)
* Glyoxylate cycle (M00012)
* Gluconeogenesis, oxaloacetate => fructose-6P (M00003)
* PRPP biosynthesis, ribose-5P => PRPP (M00005)
* Pentose phosphate pathway, oxidative phase, glucose-6P => ribulose-5P (M00006)
* Glutathione biosynthesis, glutamate => glutathione (M00118)
* Pentose phosphate pathway, non-oxidative phase, fructose-6P => ribose-5P (M00007)
* Und-P-alpha-L-Ara4N biosynthesis, UDP-Glc => UDP-L-Ara4FN => Und-P-alpha-L-Ara4N (M00761)
* Isoleucine biosynthesis, threonine => 2-oxobutanoate => isoleucine (M00570)
* Pimeloyl-ACP biosynthesis, BioC-BioH pathway, malonyl-ACP => pimeloyl-ACP (M00572)
* F-type ATPase, prokaryotes and chloroplasts (M00157)
* Phosphate acetyltransferase-acetate kinase pathway, acetyl-CoA => acetate (M00579)
* Fatty acid biosynthesis, elongation (M00083)
* CAM (Crassulacean acid metabolism), dark (M00168)
* Pyruvate oxidation, pyruvate => acetyl-CoA (M00307)
* beta-Oxidation (M00087)
* Lipoic acid biosynthesis, plants and bacteria, octanoyl-ACP => dihydrolipoyl-E2/H (M00881)
* Proline degradation, proline => glutamate (M00970)
* UDP-GlcNAc biosynthesis, prokaryotes, Fru-6P => UDP-GlcNAc (M00909)
* UDP-MurNAc biosynthesis, Fru-6P => UDP-MurNAc (M00995)
* PreQ1 biosynthesis, GTP => 7-Aminomethyl-7-deazaguanine (M00988)
